choline biosynthesis I in an organism or community that the file does not name
Subsystem of 180_genome (pavan-kumar-s/community_modelling), a genome-scale metabolic model of an organism or community that the file does not name. It holds 3 reactions and 1 gene.

1. S-Adenosyl-L-methionine:ethanolamine-phosphate N-methyltransferase, EC 2.1.1.103
   S-Adenosyl-L-methionine + Phosphoethanolamine <-> H+ + S-Adenosyl-homocysteine + N-Methylethanolamine phosphate  (cytosol)
   Genes: NODE_1_695616_694894

2. S-Adenosyl-L-methionine:phosphodimethylethanolamine N-methyltransferase, EC 2.1.1.103
   H+ + Phosphocholine + S-Adenosyl-homocysteine -> S-Adenosyl-L-methionine + Phosphodimethylethanolamine  (cytosol)
   Genes: NODE_1_695616_694894

3. S-Adenosyl-L-methionine:methylethanolamine phosphate N-methyltransferase, EC 2.1.1.103
   S-Adenosyl-L-methionine + N-Methylethanolamine phosphate -> H+ + S-Adenosyl-homocysteine + Phosphodimethylethanolamine  (cytosol)
   Genes: NODE_1_695616_694894